NT5024 (franciscozorrilla/melanie_screen_GEMs): Transport, Inner Membrane
Organism: an organism or community that the file does not name
142 reactions and 66 genes.
The model file names no subsystems; reactions are grouped by the subsystem or pathway that their identifiers have in BiGG, VMH, KEGG or MetaCyc, so a group may be only a fragment of its pathway.

1. 1,2 diacylglycerol transport via flipping (periplasm to cytoplasm, n-C12:0) (12DGR120tipp)
   1,2-Diacyl-sn-glycerol (didodecanoyl, n-C12:0) [periplasm] => 1,2-Diacyl-sn-glycerol (didodecanoyl, n-C12:0) [cytosol]

2. 1,2 diacylglycerol transport via flipping (periplasm to cytoplasm, n-C14:0) (12DGR140tipp)
   1,2-Diacyl-sn-glycerol (ditetradecanoyl, n-C14:0) [periplasm] => 1,2-Diacyl-sn-glycerol (ditetradecanoyl, n-C14:0) [cytosol]

3. 1,2 diacylglycerol transport via flipping (periplasm to cytoplasm, n-C14:1) (12DGR141tipp)
   1,2-Diacyl-sn-glycerol (ditetradec-7-enoyl, n-C14:1) [periplasm] => 1,2-Diacyl-sn-glycerol (ditetradec-7-enoyl, n-C14:1) [cytosol]

4. 1,2 diacylglycerol transport via flipping (periplasm to cytoplasm, n-C16:0) (12DGR160tipp)
   1,2-Diacyl-sn-glycerol (dihexadecanoyl, n-C16:0) [periplasm] => 1,2-Diacyl-sn-glycerol (dihexadecanoyl, n-C16:0) [cytosol]

5. 1,2 diacylglycerol transport via flipping (periplasm to cytoplasm, n-C16:1) (12DGR161tipp)
   1,2-Diacyl-sn-glycerol (dihexadec-9-enoyl, n-C16:1) [periplasm] => 1,2-Diacyl-sn-glycerol (dihexadec-9-enoyl, n-C16:1) [cytosol]

6. 1,2 diacylglycerol transport via flipping (periplasm to cytoplasm, n-C18:0) (12DGR180tipp)
   1,2-Diacyl-sn-glycerol (dioctadecanoyl, n-C18:0) [periplasm] => 1,2-Diacyl-sn-glycerol (dioctadecanoyl, n-C18:0) [cytosol]

7. 1,2 diacylglycerol transport via flipping (periplasm to cytoplasm, n-C18:1) (12DGR181tipp)
   1,2-Diacyl-sn-glycerol (dioctadec-11-enoyl, n-C18:1) [periplasm] => 1,2-Diacyl-sn-glycerol (dioctadec-11-enoyl, n-C18:1) [cytosol]

8. 2-Acyl-sn-glycero-3-phosphoethanolamine (n-C12:0) transporter via facilitated diffusion (periplasm) (2AGPE120tipp)
   2-Acyl-sn-glycero-3-phosphoethanolamine (n-C12:0) [periplasm] => 2-Acyl-sn-glycero-3-phosphoethanolamine (n-C12:0) [cytosol]

9. 2-Acyl-sn-glycero-3-phosphoethanolamine (n-C14:0) transporter via facilitated diffusion (periplasm) (2AGPE140tipp)
   2-Acyl-sn-glycero-3-phosphoethanolamine (n-C14:0) [periplasm] => 2-Acyl-sn-glycero-3-phosphoethanolamine (n-C14:0) [cytosol]

10. 2-Acyl-sn-glycero-3-phosphoethanolamine (n-C14:1) transporter via facilitated diffusion (periplasm) (2AGPE141tipp)
   2-Acyl-sn-glycero-3-phosphoethanolamine (n-C14:1) [periplasm] => 2-Acyl-sn-glycero-3-phosphoethanolamine (n-C14:1) [cytosol]

11. 2-Acyl-sn-glycero-3-phosphoethanolamine (n-C16:0) transporter via facilitated diffusion (periplasm) (2AGPE160tipp)
   2-Acyl-sn-glycero-3-phosphoethanolamine (n-C16:0) [periplasm] => 2-Acyl-sn-glycero-3-phosphoethanolamine (n-C16:0) [cytosol]

12. 2-Acyl-sn-glycero-3-phosphoethanolamine (n-C16:1) transporter via facilitated diffusion (periplasm) (2AGPE161tipp)
   2-Acyl-sn-glycero-3-phosphoethanolamine (n-C16:1) [periplasm] => 2-Acyl-sn-glycero-3-phosphoethanolamine (n-C16:1) [cytosol]

13. 2-Acyl-sn-glycero-3-phosphoethanolamine (n-C18:0) transporter via facilitated diffusion (periplasm) (2AGPE180tipp)
   2-Acyl-sn-glycero-3-phosphoethanolamine (n-C18:0) [periplasm] => 2-Acyl-sn-glycero-3-phosphoethanolamine (n-C18:0) [cytosol]

14. 2-Acyl-sn-glycero-3-phosphoethanolamine (n-C18:1) transporter via facilitated diffusion (periplasm) (2AGPE181tipp)
   2-Acyl-sn-glycero-3-phosphoethanolamine (n-C18:1) [periplasm] => 2-Acyl-sn-glycero-3-phosphoethanolamine (n-C18:1) [cytosol]

15. 2-Acyl-sn-glycero-3-phosphoglycerol (n-C14:0) transporter via facilitated diffusion (periplasm) (2AGPG140tipp)
   2-Acyl-sn-glycero-3-phosphoglycerol (n-C14:0) [periplasm] => 2-Acyl-sn-glycero-3-phosphoglycerol (n-C14:0) [cytosol]

16. 2-Acyl-sn-glycero-3-phosphoglycerol (n-C14:1) transporter via facilitated diffusion (periplasm) (2AGPG141tipp)
   2-Acyl-sn-glycero-3-phosphoglycerol (n-C14:1) [periplasm] => 2-Acyl-sn-glycero-3-phosphoglycerol (n-C14:1) [cytosol]

17. 2-Acyl-sn-glycero-3-phosphoglycerol (n-C16:0) transporter via facilitated diffusion (periplasm) (2AGPG160tipp)
   2-Acyl-sn-glycero-3-phosphoglycerol (n-C16:0) [periplasm] => 2-Acyl-sn-glycero-3-phosphoglycerol (n-C16:0) [cytosol]

18. 2-Acyl-sn-glycero-3-phosphoglycerol (n-C16:1) transporter via facilitated diffusion (periplasm) (2AGPG161tipp)
   2-Acyl-sn-glycero-3-phosphoglycerol (n-C16:1) [periplasm] => 2-Acyl-sn-glycero-3-phosphoglycerol (n-C16:1) [cytosol]

19. 2-Acyl-sn-glycero-3-phosphoglycerol (n-C18:0) transporter via facilitated diffusion (periplasm) (2AGPG180tipp)
   2-Acyl-sn-glycero-3-phosphoglycerol (n-C18:0) [periplasm] => 2-Acyl-sn-glycero-3-phosphoglycerol (n-C18:0) [cytosol]

20. 3OXOADPt LPAREN pp RPAREN (3OXOADPt_pp)
   H+ [periplasm] + 3-Oxoadipate [periplasm] <=> H+ [cytosol] + 3-Oxoadipate [cytosol]
   Genes: NZ_CP089331_1_334

21. 4 hydroxyphenylacetate transport in via proton symport periplasm (4HOXPACt2pp)
   H+ [periplasm] + 4-Hydroxyphenylacetate [periplasm] => H+ [cytosol] + 4-Hydroxyphenylacetate [cytosol]
   Genes: NZ_CP089331_1_1272

22. Adenine transport via proton symport (reversible) (periplasm) (ADEt2rpp)
   Adenine [periplasm] + H+ [periplasm] <=> Adenine [cytosol] + H+ [cytosol]
   Genes: NZ_CP089331_1_2330

23. 2-oxoglutarate reversible transport via symport (periplasm) (AKGt2rpp)
   2-Oxoglutarate [periplasm] + H+ [periplasm] <=> 2-Oxoglutarate [cytosol] + H+ [cytosol]
   Genes: NZ_CP089331_1_334

24. D-alanyl-D-alanine (DalaDala) transport via ABC system (periplasm) (ALAALAabcpp)
   ATP [cytosol] + H2O [cytosol] + D-Alanyl-D-alanine [periplasm] => ADP [cytosol] + D-Alanyl-D-alanine [cytosol] + H+ [cytosol] + Phosphate [cytosol]
   Genes: (NZ_CP089331_1_1137 and NZ_CP089331_1_2042) or (NZ_CP089331_1_1137 and NZ_CP089331_1_2095) or (NZ_CP089331_1_1136 and NZ_CP089331_1_1139 and NZ_CP089331_1_2044) or (NZ_CP089331_1_1137 and NZ_CP089331_1_2042 and NZ_CP089331_1_2095) or (NZ_CP089331_1_1137 and NZ_CP089331_1_2091 and NZ_CP089331_1_2095) or (NZ_CP089331_1_1136 and NZ_CP089331_1_1138 and NZ_CP089331_1_1139 and NZ_CP089331_1_2044) or (NZ_CP089331_1_1137 and NZ_CP089331_1_2042 and NZ_CP089331_1_2091 and NZ_CP089331_1_2095)

25. L-arginine transport via ABC system (periplasm) (ARGabcpp), EC 3.6.3.21
   ATP [cytosol] + H2O [cytosol] + L-Arginine [periplasm] => ADP [cytosol] + L-Arginine [cytosol] + H+ [cytosol] + Phosphate [cytosol]
   Genes: NZ_CP089331_1_1059 or NZ_CP089331_1_1101 or NZ_CP089331_1_13 or NZ_CP089331_1_206 or NZ_CP089331_1_218 or NZ_CP089331_1_2216 or (NZ_CP089331_1_13 and NZ_CP089331_1_218)

26. Arginine/agmatine antiport (periplasm) (ARGAGMt7pp)
   Agmatine [cytosol] + L-Arginine [periplasm] <=> L-Arginine [cytosol] + Agmatine [periplasm]
   Genes: NZ_CP089331_1_2198

27. Arginine/ornithine antiporter (periplasm) (ARGORNt7pp)
   Ornithine [cytosol] + L-Arginine [periplasm] <=> L-Arginine [cytosol] + Ornithine [periplasm]
   Genes: NZ_CP089331_1_2307 or NZ_CP089331_1_2736

28. Ornithine transport via ABC system (periplasm) (ORNabcpp), EC 3.6.3.21
   ATP [cytosol] + H2O [cytosol] + Ornithine [periplasm] => ADP [cytosol] + H+ [cytosol] + Ornithine [cytosol] + Phosphate [cytosol]
   Genes: NZ_CP089331_1_1101 or NZ_CP089331_1_206

29. L-aspartate transport via ABC system (periplasm) (ASPabcpp), EC 3.6.3.21
   ATP [cytosol] + H2O [cytosol] + L-Aspartate [periplasm] => ADP [cytosol] + L-Aspartate [cytosol] + H+ [cytosol] + Phosphate [cytosol]
   Genes: NZ_CP089331_1_1059 or NZ_CP089331_1_397

30. Calcium transport via ABC system (periplasm) (CA2abcpp), EC 3.6.3.8
   ATP [cytosol] + H2O [cytosol] + Calcium [periplasm] => ADP [cytosol] + Calcium [cytosol] + H+ [cytosol] + Phosphate [cytosol]
   Genes: NZ_CP089331_1_1110

31. L-Cysteinylglycine (Cys-Gly) transport via ABC system (periplasm) (CGLYabcpp)
   ATP [cytosol] + H2O [cytosol] + Cys-Gly [periplasm] => ADP [cytosol] + Cys-Gly [cytosol] + H+ [cytosol] + Phosphate [cytosol]
   Genes: (NZ_CP089331_1_1136 and NZ_CP089331_1_1139 and NZ_CP089331_1_2044) or (NZ_CP089331_1_1136 and NZ_CP089331_1_1138 and NZ_CP089331_1_1139 and NZ_CP089331_1_2044)

32. Choline transport via ABC system (periplasm) (CHLabcpp)
   ATP [cytosol] + H2O [cytosol] + Choline [periplasm] => ADP [cytosol] + Choline [cytosol] + H+ [cytosol] + Phosphate [cytosol]
   Genes: NZ_CP089331_1_2191 or NZ_CP089331_1_75

33. CITt kt (CITt_kt)
   Citrate [periplasm] + H+ [periplasm] => Citrate [cytosol] + H+ [cytosol]
   Genes: NZ_CP089331_1_334

34. CO2 transporter via diffusion (periplasm) (CO2tpp)
   CO2 [periplasm] <=> CO2 [cytosol]
   Genes: none (spontaneous)

35. L-carnitine transport via ABC system (periplasm) (CRNabcpp)
   ATP [cytosol] + H2O [cytosol] + L-Carnitine [periplasm] => ADP [cytosol] + L-Carnitine [cytosol] + H+ [cytosol] + Phosphate [cytosol]
   Genes: NZ_CP089331_1_206 or NZ_CP089331_1_2191

36. L-carnitine outward transport (H+ antiport) (CRNt2rpp)
   L-Carnitine [periplasm] + H+ [periplasm] <=> L-Carnitine [cytosol] + H+ [cytosol]
   Genes: NZ_CP089331_1_140

37. D-carnitine transport via ABC system (periplasm) (CRNDabcpp)
   ATP [cytosol] + H2O [cytosol] + D-Carnitine [periplasm] => ADP [cytosol] + D-Carnitine [cytosol] + H+ [cytosol] + Phosphate [cytosol]
   Genes: NZ_CP089331_1_206 or NZ_CP089331_1_2191

38. D-carnitine outward transport (H+ antiport) (CRNDt2rpp)
   D-Carnitine [periplasm] + H+ [periplasm] <=> D-Carnitine [cytosol] + H+ [cytosol]
   Genes: NZ_CP089331_1_140

39. Crotonobetaine transport via ABC system (periplasm) (CTBTabcpp)
   ATP [cytosol] + H2O [cytosol] + Crotonobetaine [periplasm] => ADP [cytosol] + Crotonobetaine [cytosol] + H+ [cytosol] + Phosphate [cytosol]
   Genes: NZ_CP089331_1_206 or NZ_CP089331_1_2191

40. Cronobetaine outward transport (H+ antiport) (CTBTt2rpp)
   Crotonobetaine [periplasm] + H+ [periplasm] <=> Crotonobetaine [cytosol] + H+ [cytosol]
   Genes: NZ_CP089331_1_140

41. Copper transport via ABC system (periplasm) (CUabcpp), EC 3.6.3.4
   ATP [cytosol] + H2O [cytosol] + Cu2+ [periplasm] => ADP [cytosol] + Cu2+ [cytosol] + H+ [cytosol] + Phosphate [cytosol]
   Genes: NZ_CP089331_1_1101

42. Deoxy D ribose transport via proton symport periplasm (DRIBtpp)
   H+ [periplasm] + Deoxyribose [periplasm] <=> H+ [cytosol] + Deoxyribose [cytosol]

43. Iron (III) transport via ABC system (GTP) (periplasm) (FE3Gabcpp)
   GTP [cytosol] + H2O [cytosol] + Fe3+ [periplasm] => Fe3+ [cytosol] + GDP [cytosol] + H+ [cytosol] + Phosphate [cytosol]
   Genes: NZ_CP089331_1_1524

44. Enterochelin transport2 via ABC system periplasm (FEENTER2tpp)
   ATP [cytosol] + Enterochelin [cytosol] + H2O [cytosol] => ADP [cytosol] + H+ [cytosol] + Phosphate [cytosol] + Enterochelin [periplasm]
   Genes: NZ_CP089331_1_321 or NZ_CP089331_1_835

45. Sn-glycerol-3-phosphocholine transport via ABC system (periplasm) (G3PCabcpp)
   ATP [cytosol] + H2O [cytosol] + Sn-Glycero-3-phosphocholine [periplasm] => ADP [cytosol] + Sn-Glycero-3-phosphocholine [cytosol] + H+ [cytosol] + Phosphate [cytosol]
   Genes: NZ_CP089331_1_1948

46. Sn-glycerol-3-phosphoethanolamine transport via ABC system (periplasm) (G3PEabcpp)
   ATP [cytosol] + H2O [cytosol] + Sn-Glycero-3-phosphoethanolamine [periplasm] => ADP [cytosol] + Sn-Glycero-3-phosphoethanolamine [cytosol] + H+ [cytosol] + Phosphate [cytosol]
   Genes: NZ_CP089331_1_1948

47. Sn-glycerol-3-phosphoglycerol transport via ABC system (periplasm) (G3PGabcpp)
   ATP [cytosol] + H2O [cytosol] + Glycerophosphoglycerol [periplasm] => ADP [cytosol] + Glycerophosphoglycerol [cytosol] + H+ [cytosol] + Phosphate [cytosol]
   Genes: NZ_CP089331_1_1948

48. Sn-glycerol-3-phosphoserine transport via ABC system (periplasm) (G3PSabcpp)
   ATP [cytosol] + H2O [cytosol] + Glycerophosphoserine [periplasm] => ADP [cytosol] + Glycerophosphoserine [cytosol] + H+ [cytosol] + Phosphate [cytosol]
   Genes: NZ_CP089331_1_1948

49. D-glucose transport via ABC system (periplasm) (GLCabcpp), EC 3.6.3.17
   ATP [cytosol] + H2O [cytosol] + D-Glucose [periplasm] => ADP [cytosol] + D-Glucose [cytosol] + H+ [cytosol] + Phosphate [cytosol]
   Genes: NZ_CP089331_1_1131

50. L-glutamate transport via ABC system (periplasm) (GLUabcpp), EC 3.6.3.21
   ATP [cytosol] + H2O [cytosol] + L-Glutamate [periplasm] => ADP [cytosol] + L-Glutamate [cytosol] + H+ [cytosol] + Phosphate [cytosol]
   Genes: NZ_CP089331_1_1059 or NZ_CP089331_1_397

51. 4-aminobutyrate/glutamate antiport (periplasm) (GLUABUTt7pp)
   4-Aminobutanoate [cytosol] + L-Glutamate [periplasm] <=> L-Glutamate [cytosol] + 4-Aminobutanoate [periplasm]
   Genes: NZ_CP089331_1_142

52. Glycine betaine transport via ABC system (periplasm) (GLYBabcpp)
   ATP [cytosol] + H2O [cytosol] + Glycine betaine [periplasm] => ADP [cytosol] + Glycine betaine [cytosol] + H+ [cytosol] + Phosphate [cytosol]
   Genes: NZ_CP089331_1_2191 or NZ_CP089331_1_75

53. Glycine betaine transport via proton symport (periplasm) (GLYBt2pp)
   Glycine betaine [periplasm] + H+ [periplasm] => Glycine betaine [cytosol] + H+ [cytosol]
   Genes: NZ_CP089331_1_140

54. Sn-Glycerol 3-phosphate transport via ABC system (periplasm) (GLYC3Pabcpp), EC 3.6.3.20
   ATP [cytosol] + H2O [cytosol] + Glycerol 3-phosphate [periplasm] => ADP [cytosol] + Glycerol 3-phosphate [cytosol] + H+ [cytosol] + Phosphate [cytosol]
   Genes: NZ_CP089331_1_1948

55. Glycerol transport via channel (periplasm) (GLYCtpp)
   Glycerol [cytosol] <=> Glycerol [periplasm]
   Genes: none (spontaneous)

56. H2O transport via diffusion (periplasm) (H2Otpp)
   H2O [periplasm] <=> H2O [cytosol]
   Genes: none (spontaneous)

57. L-histidine transport via ABC system (periplasm) (HISabcpp), EC 3.6.3.21
   ATP [cytosol] + H2O [cytosol] + L-Histidine [periplasm] => ADP [cytosol] + H+ [cytosol] + L-Histidine [cytosol] + Phosphate [cytosol]
   Genes: NZ_CP089331_1_1059 or NZ_CP089331_1_206 or NZ_CP089331_1_2216

58. ICITt kt (ICITt_kt)
   H+ [periplasm] + Isocitrate [periplasm] <=> H+ [cytosol] + Isocitrate [cytosol]
   Genes: NZ_CP089331_1_334

59. L-isoleucine transport via ABC system (periplasm) (ILEabcpp)
   ATP [cytosol] + H2O [cytosol] + L-Isoleucine [periplasm] => ADP [cytosol] + H+ [cytosol] + L-Isoleucine [cytosol] + Phosphate [cytosol]
   Genes: NZ_CP089331_1_1059

60. L-isoleucine reversible transport via proton symport (periplasm) (ILEt2rpp)
   H+ [periplasm] + L-Isoleucine [periplasm] <=> H+ [cytosol] + L-Isoleucine [cytosol]
   Genes: NZ_CP089331_1_1381

61. L-leucine transport via ABC system (periplasm) (LEUabcpp)
   ATP [cytosol] + H2O [cytosol] + L-Leucine [periplasm] => ADP [cytosol] + H+ [cytosol] + L-Leucine [cytosol] + Phosphate [cytosol]
   Genes: NZ_CP089331_1_1059

62. L-leucine reversible transport via proton symport (periplasm) (LEUt2rpp)
   H+ [periplasm] + L-Leucine [periplasm] <=> H+ [cytosol] + L-Leucine [cytosol]
   Genes: NZ_CP089331_1_1381

63. L-lysine transport via ABC system (periplasm) (LYSabcpp), EC 3.6.3.21
   ATP [cytosol] + H2O [cytosol] + L-Lysine [periplasm] => ADP [cytosol] + H+ [cytosol] + L-Lysine [cytosol] + Phosphate [cytosol]
   Genes: NZ_CP089331_1_1059 or NZ_CP089331_1_1101 or NZ_CP089331_1_206 or NZ_CP089331_1_2216

64. Manganese (Mn+2) transport in via proton symport (periplasm) (MNt2pp)
   H+ [periplasm] + Mn2+ [periplasm] => H+ [cytosol] + Mn2+ [cytosol]
   Genes: NZ_CP089331_1_151

65. Nitrogen exchange, diffusion (periplasm) (N2trpp)
   Nitrogen [periplasm] <=> Nitrogen [cytosol]

66. Phosphatidate transport via ABC system (n-C12:0, periplasm) (PA120abcpp)
   ATP [cytosol] + H2O [cytosol] + 1,2-didodecanoyl-sn-glycerol 3-phosphate [cytosol] => ADP [cytosol] + H+ [cytosol] + Phosphate [cytosol] + 1,2-didodecanoyl-sn-glycerol 3-phosphate [periplasm]
   Genes: NZ_CP089331_1_1184

67. Phosphatidate transport via ABC system (n-C14:0, periplasm) (PA140abcpp)
   ATP [cytosol] + H2O [cytosol] + 1,2-ditetradecanoyl-sn-glycerol 3-phosphate [cytosol] => ADP [cytosol] + H+ [cytosol] + Phosphate [cytosol] + 1,2-ditetradecanoyl-sn-glycerol 3-phosphate [periplasm]
   Genes: NZ_CP089331_1_1184

68. Phosphatidate transport via ABC system (n-C14:1, periplasm) (PA141abcpp)
   ATP [cytosol] + H2O [cytosol] + 1,2-ditetradec-7-enoyl-sn-glycerol 3-phosphate [cytosol] => ADP [cytosol] + H+ [cytosol] + Phosphate [cytosol] + 1,2-ditetradec-7-enoyl-sn-glycerol 3-phosphate [periplasm]
   Genes: NZ_CP089331_1_1184

69. Phosphatidate transport via ABC system (n-C16:0, periplasm) (PA160abcpp)
   ATP [cytosol] + H2O [cytosol] + 1,2-dihexadecanoyl-sn-glycerol 3-phosphate [cytosol] => ADP [cytosol] + H+ [cytosol] + Phosphate [cytosol] + 1,2-dihexadecanoyl-sn-glycerol 3-phosphate [periplasm]
   Genes: NZ_CP089331_1_1184

70. Phosphatidate transport via ABC system (n-C16:1, periplasm) (PA161abcpp)
   ATP [cytosol] + H2O [cytosol] + 1,2-dihexadec-9-enoyl-sn-glycerol 3-phosphate [cytosol] => ADP [cytosol] + H+ [cytosol] + Phosphate [cytosol] + 1,2-dihexadec-9-enoyl-sn-glycerol 3-phosphate [periplasm]
   Genes: NZ_CP089331_1_1184

71. Phosphatidate transport via ABC system (n-C18:0, periplasm) (PA180abcpp)
   ATP [cytosol] + H2O [cytosol] + 1,2-dioctadecanoyl-sn-glycerol 3-phosphate [cytosol] => ADP [cytosol] + H+ [cytosol] + Phosphate [cytosol] + 1,2-dioctadecanoyl-sn-glycerol 3-phosphate [periplasm]
   Genes: NZ_CP089331_1_1184

72. Phosphatidate transport via ABC system (n-C18:1, periplasm) (PA181abcpp)
   ATP [cytosol] + H2O [cytosol] + 1,2-dioctadec-11-enoyl-sn-glycerol 3-phosphate [cytosol] => ADP [cytosol] + H+ [cytosol] + Phosphate [cytosol] + 1,2-dioctadec-11-enoyl-sn-glycerol 3-phosphate [periplasm]
   Genes: NZ_CP089331_1_1184

73. Phosphatidylethanolamine transport via ABC system (n-C12:0, periplasm) (PE120abcpp)
   ATP [cytosol] + H2O [cytosol] + Phosphatidylethanolamine (didodecanoyl, n-C12:0) [cytosol] => ADP [cytosol] + H+ [cytosol] + Phosphate [cytosol] + Phosphatidylethanolamine (didodecanoyl, n-C12:0) [periplasm]
   Genes: NZ_CP089331_1_1184 or NZ_CP089331_1_1276

74. Phosphatidylethanolamine transport via ABC system (n-C14:0, periplasm) (PE140abcpp)
   ATP [cytosol] + H2O [cytosol] + Phosphatidylethanolamine (ditetradecanoyl, n-C14:0) [cytosol] => ADP [cytosol] + H+ [cytosol] + Phosphate [cytosol] + Phosphatidylethanolamine (ditetradecanoyl, n-C14:0) [periplasm]
   Genes: NZ_CP089331_1_1184

75. Phosphatidylethanolamine transport via ABC system (n-C14:1, periplasm) (PE141abcpp)
   ATP [cytosol] + H2O [cytosol] + Phosphatidylethanolamine (ditetradec-7-enoyl, n-C14:1) [cytosol] => ADP [cytosol] + H+ [cytosol] + Phosphate [cytosol] + Phosphatidylethanolamine (ditetradec-7-enoyl, n-C14:1) [periplasm]
   Genes: NZ_CP089331_1_1184

76. Phosphatidylethanolamine transport via ABC system (n-C16:0, periplasm) (PE160abcpp)
   ATP [cytosol] + H2O [cytosol] + Phosphatidylethanolamine (dihexadecanoyl, n-C16:0) [cytosol] => ADP [cytosol] + H+ [cytosol] + Phosphate [cytosol] + Phosphatidylethanolamine (dihexadecanoyl, n-C16:0) [periplasm]
   Genes: NZ_CP089331_1_1184 or NZ_CP089331_1_1276

77. Phosphatidylethanolamine transport via ABC system (n-C16:1, periplasm) (PE161abcpp)
   ATP [cytosol] + H2O [cytosol] + Phosphatidylethanolamine (dihexadec-9enoyl, n-C16:1) [cytosol] => ADP [cytosol] + H+ [cytosol] + Phosphate [cytosol] + Phosphatidylethanolamine (dihexadec-9enoyl, n-C16:1) [periplasm]
   Genes: NZ_CP089331_1_1184 or NZ_CP089331_1_1276

78. Phosphatidylethanolamine transport via ABC system (n-C18:0, periplasm) (PE180abcpp)
   ATP [cytosol] + H2O [cytosol] + Phosphatidylethanolamine (dioctadecanoyl, n-C18:0) [cytosol] => ADP [cytosol] + H+ [cytosol] + Phosphate [cytosol] + Phosphatidylethanolamine (dioctadecanoyl, n-C18:0) [periplasm]
   Genes: NZ_CP089331_1_1184 or NZ_CP089331_1_1276

79. Phosphatidylethanolamine transport via ABC system (n-C18:1, periplasm) (PE181abcpp)
   ATP [cytosol] + H2O [cytosol] + Phosphatidylethanolamine (dioctadec-11-enoyl, n-C18:1) [cytosol] => ADP [cytosol] + H+ [cytosol] + Phosphate [cytosol] + Phosphatidylethanolamine (dioctadec-11-enoyl, n-C18:1) [periplasm]
   Genes: NZ_CP089331_1_1184 or NZ_CP089331_1_1276

80. Phosphatidylglycerol transport via ABC system (n-C12:0, periplasm) (PG120abcpp)
   ATP [cytosol] + H2O [cytosol] + Phosphatidylglycerol (didodecanoyl, n-C12:0) [cytosol] => ADP [cytosol] + H+ [cytosol] + Phosphate [cytosol] + Phosphatidylglycerol (didodecanoyl, n-C12:0) [periplasm]
   Genes: NZ_CP089331_1_1184

81. Phosphatidylglycerol transport via ABC system (n-C14:0, periplasm) (PG140abcpp)
   ATP [cytosol] + H2O [cytosol] + Phosphatidylglycerol (ditetradecanoyl, n-C14:0) [cytosol] => ADP [cytosol] + H+ [cytosol] + Phosphate [cytosol] + Phosphatidylglycerol (ditetradecanoyl, n-C14:0) [periplasm]
   Genes: NZ_CP089331_1_1184

82. Phosphatidylglycerol transport via ABC system (n-C14:1, periplasm) (PG141abcpp)
   ATP [cytosol] + H2O [cytosol] + Phosphatidylglycerol (ditetradec-7-enoyl, n-C14:1) [cytosol] => ADP [cytosol] + H+ [cytosol] + Phosphate [cytosol] + Phosphatidylglycerol (ditetradec-7-enoyl, n-C14:1) [periplasm]
   Genes: NZ_CP089331_1_1184

83. Phosphatidylglycerol transport via ABC system (n-C16:0, periplasm) (PG160abcpp)
   ATP [cytosol] + H2O [cytosol] + Phosphatidylglycerol (dihexadecanoyl, n-C16:0) [cytosol] => ADP [cytosol] + H+ [cytosol] + Phosphate [cytosol] + Phosphatidylglycerol (dihexadecanoyl, n-C16:0) [periplasm]
   Genes: NZ_CP089331_1_1184

84. Phosphatidylglycerol transport via ABC system (n-C16:1, periplasm) (PG161abcpp)
   ATP [cytosol] + H2O [cytosol] + Phosphatidylglycerol (dihexadec-9-enoyl, n-C16:1) [cytosol] => ADP [cytosol] + H+ [cytosol] + Phosphate [cytosol] + Phosphatidylglycerol (dihexadec-9-enoyl, n-C16:1) [periplasm]
   Genes: NZ_CP089331_1_1184

85. Phosphatidylglycerol transport via ABC system (n-C18:0, periplasm) (PG180abcpp)
   ATP [cytosol] + H2O [cytosol] + Phosphatidylglycerol (dioctadecanoyl, n-C18:0) [cytosol] => ADP [cytosol] + H+ [cytosol] + Phosphate [cytosol] + Phosphatidylglycerol (dioctadecanoyl, n-C18:0) [periplasm]
   Genes: NZ_CP089331_1_1184

86. Phosphatidylglycerol transport via ABC system (n-C18:1, periplasm) (PG181abcpp)
   ATP [cytosol] + H2O [cytosol] + Phosphatidylglycerol (dioctadec-11-enoyl, n-C18:1) [cytosol] => ADP [cytosol] + H+ [cytosol] + Phosphate [cytosol] + Phosphatidylglycerol (dioctadec-11-enoyl, n-C18:1) [periplasm]
   Genes: NZ_CP089331_1_1184

87. Phosphatidylglycerophosphate transport via ABC system (n-C12:0, periplasm) (PGP120abcpp)
   ATP [cytosol] + H2O [cytosol] + Phosphatidylglycerophosphate (didodecanoyl, n-C12:0) [cytosol] => ADP [cytosol] + H+ [cytosol] + Phosphate [cytosol] + Phosphatidylglycerophosphate (didodecanoyl, n-C12:0) [periplasm]
   Genes: NZ_CP089331_1_1184 or NZ_CP089331_1_1276

88. Phosphatidylglycerophosphate transport via ABC system (n-C14:0, periplasm) (PGP140abcpp)
   ATP [cytosol] + H2O [cytosol] + Phosphatidylglycerophosphate (ditetradecanoyl, n-C14:0) [cytosol] => ADP [cytosol] + H+ [cytosol] + Phosphate [cytosol] + Phosphatidylglycerophosphate (ditetradecanoyl, n-C14:0) [periplasm]
   Genes: NZ_CP089331_1_1184

89. Phosphatidylglycerophosphate transport via ABC system (n-C14:1, periplasm) (PGP141abcpp)
   ATP [cytosol] + H2O [cytosol] + Phosphatidylglycerophosphate (ditetradec-7-enoyl, n-C14:1) [cytosol] => ADP [cytosol] + H+ [cytosol] + Phosphate [cytosol] + Phosphatidylglycerophosphate (ditetradec-7-enoyl, n-C14:1) [periplasm]
   Genes: NZ_CP089331_1_1184

90. Phosphatidylglycerophosphate transport via ABC system (n-C16:0, periplasm) (PGP160abcpp)
   ATP [cytosol] + H2O [cytosol] + Phosphatidylglycerophosphate (dihexadecanoyl, n-C16:0) [cytosol] => ADP [cytosol] + H+ [cytosol] + Phosphate [cytosol] + Phosphatidylglycerophosphate (dihexadecanoyl, n-C16:0) [periplasm]
   Genes: NZ_CP089331_1_1184 or NZ_CP089331_1_1276

91. Phosphatidylglycerophosphate transport via ABC system (n-C16:1, periplasm) (PGP161abcpp)
   ATP [cytosol] + H2O [cytosol] + Phosphatidylglycerophosphate (dihexadec-9-enoyl, n-C16:1) [cytosol] => ADP [cytosol] + H+ [cytosol] + Phosphate [cytosol] + Phosphatidylglycerophosphate (dihexadec-9-enoyl, n-C16:1) [periplasm]
   Genes: NZ_CP089331_1_1184 or NZ_CP089331_1_1276

92. Phosphatidylglycerophosphate transport via ABC system (n-C18:0, periplasm) (PGP180abcpp)
   ATP [cytosol] + H2O [cytosol] + Phosphatidylglycerophosphate (dioctadecanoyl, n-C18:0) [cytosol] => ADP [cytosol] + H+ [cytosol] + Phosphate [cytosol] + Phosphatidylglycerophosphate (dioctadecanoyl, n-C18:0) [periplasm]
   Genes: NZ_CP089331_1_1184 or NZ_CP089331_1_1276

93. Phosphatidylglycerophosphate transport via ABC system (n-C18:1, periplasm) (PGP181abcpp)
   ATP [cytosol] + H2O [cytosol] + Phosphatidylglycerophosphate (dioctadec-11-enoyl, n-C18:1) [cytosol] => ADP [cytosol] + H+ [cytosol] + Phosphate [cytosol] + Phosphatidylglycerophosphate (dioctadec-11-enoyl, n-C18:1) [periplasm]
   Genes: NZ_CP089331_1_1184 or NZ_CP089331_1_1276

94. Protoheme transport via ABC system (periplasm) (PHEMEabcpp), EC 3.6.3.41
   ATP [cytosol] + H2O [cytosol] + Protoheme [cytosol] => ADP [cytosol] + H+ [cytosol] + Phosphate [cytosol] + Protoheme [periplasm]
   Genes: NZ_CP089331_1_2389 or (NZ_CP089331_1_1101 and NZ_CP089331_1_2390) or (NZ_CP089331_1_2389 and NZ_CP089331_1_2390) or (NZ_CP089331_1_926 and NZ_CP089331_1_927)

95. Pantothenate sodium symporter (periplasm) (PNTOt4pp)
   Sodium [periplasm] + (R)-Pantothenate [periplasm] => Sodium [cytosol] + (R)-Pantothenate [cytosol]
   Genes: NZ_CP089331_1_1798

96. Inorganic diphosphatase (one proton translocation) (periplasm) (PPA_1pp), EC 3.6.1.1
   H2O [cytosol] + Diphosphate [cytosol] => 2 Phosphate [cytosol] + H+ [periplasm]
   Genes: NZ_CP089331_1_1666

97. Na+/Propionate symporter (periplasm) (PPAt4pp)
   Sodium [periplasm] + Propionate (n-C3:0) [periplasm] => Sodium [cytosol] + Propionate (n-C3:0) [cytosol]
   Genes: NZ_CP089331_1_2032

98. L-proline transport via ABC system (periplasm) (PROabcpp)
   ATP [cytosol] + H2O [cytosol] + L-Proline [periplasm] => ADP [cytosol] + H+ [cytosol] + Phosphate [cytosol] + L-Proline [cytosol]
   Genes: NZ_CP089331_1_1059 or NZ_CP089331_1_206 or NZ_CP089331_1_2191

99. L-proline reversible transport via proton symport (periplasm) (PROt2rpp)
   H+ [periplasm] + L-Proline [periplasm] <=> H+ [cytosol] + L-Proline [cytosol]
   Genes: NZ_CP089331_1_140

100. Na+/Proline-L symporter (periplasm) (PROt4pp)
   Sodium [periplasm] + L-Proline [periplasm] => Sodium [cytosol] + L-Proline [cytosol]
   Genes: NZ_CP089331_1_2032

101. Putrescine transport via ABC system (periplasm) (PTRCabcpp), EC 3.6.3.31
   ATP [cytosol] + H2O [cytosol] + Putrescine [periplasm] => ADP [cytosol] + H+ [cytosol] + Phosphate [cytosol] + Putrescine [cytosol]
   Genes: NZ_CP089331_1_1239 or NZ_CP089331_1_1948 or NZ_CP089331_1_206 or NZ_CP089331_1_2191 or NZ_CP089331_1_397

102. Putrescine transport in via proton symport (PTRCt2pp)
   H+ [periplasm] + Putrescine [periplasm] => H+ [cytosol] + Putrescine [cytosol]
   Genes: NZ_CP089331_1_168

103. D-ribose transport via ABC system (periplasm) (RIBabcpp), EC 3.6.3.17
   ATP [cytosol] + H2O [cytosol] + D-Ribose [periplasm] => ADP [cytosol] + H+ [cytosol] + Phosphate [cytosol] + D-Ribose [cytosol]
   Genes: NZ_CP089331_1_1273 or NZ_CP089331_1_1372 or NZ_CP089331_1_2191 or NZ_CP089331_1_2488

104. Salmochelin S4 transport via ABC system periplasm (SALCHS4abcpp)
   ATP [cytosol] + H2O [cytosol] + Salmochelin-S4 [cytosol] => ADP [cytosol] + H+ [cytosol] + Phosphate [cytosol] + Salmochelin-S4 [periplasm]
   Genes: NZ_CP089331_1_321 or NZ_CP089331_1_835

105. L-serine via sodium symport (periplasm) (SERt4pp)
   Sodium [periplasm] + L-Serine [periplasm] => Sodium [cytosol] + L-Serine [cytosol]
   Genes: NZ_CP089331_1_1834

106. Sulfite transport via ABC system (periplasm) (SO3abcpp)
   ATP [cytosol] + H2O [cytosol] + Sulfite [periplasm] => ADP [cytosol] + H+ [cytosol] + Phosphate [cytosol] + Sulfite [cytosol]
   Genes: NZ_CP089331_1_1948

107. Thiamine transport via ABC system (periplasm) (THMabcpp)
   ATP [cytosol] + H2O [cytosol] + Thiamin [periplasm] => ADP [cytosol] + H+ [cytosol] + Phosphate [cytosol] + Thiamin [cytosol]
   Genes: NZ_CP089331_1_1239

108. L-valine transport via ABC system (periplasm) (VALabcpp)
   ATP [cytosol] + H2O [cytosol] + L-Valine [periplasm] => ADP [cytosol] + H+ [cytosol] + Phosphate [cytosol] + L-Valine [cytosol]
   Genes: NZ_CP089331_1_1059

109. L-valine reversible transport via proton symport (periplasm) (VALt2rpp)
   H+ [periplasm] + L-Valine [periplasm] <=> H+ [cytosol] + L-Valine [cytosol]
   Genes: NZ_CP089331_1_1381

110. Xanthine transport in via proton symport (periplasm) (XANt2pp)
   H+ [periplasm] + Xanthine [periplasm] => H+ [cytosol] + Xanthine [cytosol]
   Genes: NZ_CP089331_1_2733

111. Xanthine reversible transport (periplasm) (XANtpp)
   Xanthine [periplasm] <=> Xanthine [cytosol]

112. L-arabinose transport via proton symport (periplasm) (ARBt2rpp)
   L-Arabinose [periplasm] + H+ [periplasm] <=> L-Arabinose [cytosol] + H+ [cytosol]

113. L-arabinose transport via proton antiport (periplasm) (ARBt3ipp)
   L-Arabinose [cytosol] + H+ [periplasm] => H+ [cytosol] + L-Arabinose [periplasm]
   Genes: NZ_CP089331_1_744

114. Arsenate reversible transport via symport (periplasm) (ASO4rt2rpp)
   H+ [periplasm] + Arsenate [periplasm] <=> Arsenate [cytosol] + H+ [cytosol]
   Genes: NZ_CP089331_1_2465

115. Arsenate transporter via sodium antiport (periplasm) (ASO4t4pp)
   Arsenate [cytosol] + Sodium [periplasm] => Sodium [cytosol] + Arsenate [periplasm]

116. Cadmium (Cd+2) transport out via proton antiport (periplasm) (CD2t4pp)
   Cadmium [cytosol] + H+ [periplasm] + Potassium [periplasm] => H+ [cytosol] + Potassium [cytosol] + Cadmium [periplasm]
   Genes: NZ_CP089331_1_1637 or NZ_CP089331_1_955 or (NZ_CP089331_1_1637 and NZ_CP089331_1_955)

117. Ammonium transport out via K+ antiport (periplasm) (NH4t4pp)
   Potassium [cytosol] + Ammonium [periplasm] => Ammonium [cytosol] + Potassium [periplasm]
   Genes: NZ_CP089331_1_2334

118. Cobalt transport out via proton antiporter (periplasm) (COBALTt4pp)
   Co2+ [cytosol] + H+ [periplasm] + Potassium [periplasm] => H+ [cytosol] + Potassium [cytosol] + Co2+ [periplasm]
   Genes: NZ_CP089331_1_1637 or NZ_CP089331_1_955 or (NZ_CP089331_1_1637 and NZ_CP089331_1_955)

119. Iron(II) transport out via antiport (periplasm) (FE2t4pp)
   Fe2+ [cytosol] + H+ [periplasm] + Potassium [periplasm] => H+ [cytosol] + Potassium [cytosol] + Fe2+ [periplasm]
   Genes: NZ_CP089331_1_1637 or NZ_CP089331_1_955 or (NZ_CP089331_1_1637 and NZ_CP089331_1_955)

120. Iron (II) transport via ABC system (GTP) (periplasm) (FE2Gabcpp)
   GTP [cytosol] + H2O [cytosol] + Fe2+ [periplasm] => Fe2+ [cytosol] + GDP [cytosol] + H+ [cytosol] + Phosphate [cytosol]
   Genes: NZ_CP089331_1_1524

121. H+/K+ gastric/non-gastric P-ATPase and ABC ATPase (periplasm) (HKtpp), EC 3.6.3.12
   ATP [cytosol] + H2O [cytosol] + Potassium [periplasm] => ADP [cytosol] + Potassium [cytosol] + Phosphate [cytosol] + H+ [periplasm]
   Genes: NZ_CP089331_1_2585 and NZ_CP089331_1_2586

122. Nickel transport out via antiport (periplasm) (NI2t4pp)
   Nickel [cytosol] + H+ [periplasm] + Potassium [periplasm] => H+ [cytosol] + Potassium [cytosol] + Nickel [periplasm]
   Genes: NZ_CP089331_1_1637 or NZ_CP089331_1_955 or (NZ_CP089331_1_1637 and NZ_CP089331_1_955)

123. Zinc transport out via antiport (periplasm) (ZN2t4pp)
   Zinc [cytosol] + H+ [periplasm] + Potassium [periplasm] => H+ [cytosol] + Potassium [cytosol] + Zinc [periplasm]
   Genes: NZ_CP089331_1_1637 or NZ_CP089331_1_955 or (NZ_CP089331_1_1637 and NZ_CP089331_1_955)

124. Chromate transport via ABC system (periplasm) (CRO4abcpp)
   ATP [cytosol] + H2O [cytosol] + Chromate [periplasm] => ADP [cytosol] + H+ [cytosol] + Phosphate [cytosol] + Chromate [cytosol]
   Genes: NZ_CP089331_1_1948

125. Chromate transport out via proton antiport (cytoplasm to periplasm) (CRO4t3pp)
   H+ [periplasm] + Chromate [cytosol] => H+ [cytosol] + Chromate [periplasm]

126. L-cysteine export via ABC system (cytoplasm to periplasm) (CYSabc2pp), EC 3.6.3.21
   ATP [cytosol] + L-Cysteine [cytosol] + H2O [cytosol] => ADP [cytosol] + H+ [cytosol] + Phosphate [cytosol] + L-Cysteine [periplasm]
   Genes: NZ_CP089331_1_1367 or (NZ_CP089331_1_1367 and NZ_CP089331_1_1368)

127. L-cysteine uptake via ABC system (periplasm) (CYSabcpp), EC 3.6.3.21
   ATP [cytosol] + H2O [cytosol] + L-Cysteine [periplasm] => ADP [cytosol] + L-Cysteine [cytosol] + H+ [cytosol] + Phosphate [cytosol]
   Genes: NZ_CP089331_1_218 and NZ_CP089331_1_2215 and NZ_CP089331_1_2216

128. L-cysteine export via facilitated transport (CYStpp)
   L-Cysteine [cytosol] => L-Cysteine [periplasm]
   Genes: NZ_CP089331_1_1435

129. D-arabinose transport via proton symport (periplasm) (DARBt2rpp)
   H+ [periplasm] + D Arabinose [periplasm] => H+ [cytosol] + D Arabinose [cytosol]

130. D-arabinose transport via proton antiport (periplasm) (DARBt3ipp)
   H+ [periplasm] + D Arabinose [cytosol] => H+ [cytosol] + D Arabinose [periplasm]
   Genes: NZ_CP089331_1_744

131. Formate transport via proton symport (uptake only, periplasm) (FORt2pp)
   Formate [periplasm] + H+ [periplasm] => Formate [cytosol] + H+ [cytosol]
   Genes: NZ_CP089331_1_1577

132. Formate transport via diffusion (cytoplasm to periplasm) (FORtppi)
   Formate [cytosol] => Formate [periplasm]
   Genes: NZ_CP089331_1_1577

133. Glutathione export via ABC system (cytoplasm to periplasm) (GTHRDabc2pp)
   ATP [cytosol] + Reduced glutathione [cytosol] + H2O [cytosol] => ADP [cytosol] + H+ [cytosol] + Phosphate [cytosol] + Reduced glutathione [periplasm]
   Genes: NZ_CP089331_1_1367 or (NZ_CP089331_1_1367 and NZ_CP089331_1_1368)

134. Reduced glutathione via ABC system (periplasm) (GTHRDabcpp)
   ATP [cytosol] + H2O [cytosol] + Reduced glutathione [periplasm] => ADP [cytosol] + Reduced glutathione [cytosol] + H+ [cytosol] + Phosphate [cytosol]
   Genes: (NZ_CP089331_1_1137 and NZ_CP089331_1_2042 and NZ_CP089331_1_213) or (NZ_CP089331_1_2040 and NZ_CP089331_1_2042 and NZ_CP089331_1_213) or (NZ_CP089331_1_1137 and NZ_CP089331_1_2040 and NZ_CP089331_1_2042 and NZ_CP089331_1_213) or (NZ_CP089331_1_1137 and NZ_CP089331_1_2040 and NZ_CP089331_1_2094 and NZ_CP089331_1_213)

135. Lactose transport via proton aniport (periplasm) (LCTSt3ipp)
   Lactose [cytosol] + H+ [periplasm] => H+ [cytosol] + Lactose [periplasm]
   Genes: NZ_CP089331_1_744

136. Lactose transport via proton symport (periplasm) (LCTStpp)
   H+ [periplasm] + Lactose [periplasm] <=> H+ [cytosol] + Lactose [cytosol]

137. Melibiose transport in via symport (periplasm) (MELIBt2pp)
   H+ [periplasm] + Melibiose [periplasm] => H+ [cytosol] + Melibiose [cytosol]

138. Melibiose transport in via antiport (periplasm) (MELIBt3ipp)
   Melibiose [cytosol] + H+ [periplasm] => H+ [cytosol] + Melibiose [periplasm]
   Genes: NZ_CP089331_1_744

139. Spermidine transport via ABC system (periplasm) (SPMDabcpp), EC 3.6.3.31
   ATP [cytosol] + H2O [cytosol] + Spermidine [periplasm] => ADP [cytosol] + H+ [cytosol] + Phosphate [cytosol] + Spermidine [cytosol]
   Genes: NZ_CP089331_1_1948 or NZ_CP089331_1_397

140. Spermidine transport out via proton antiport (periplasm) (SPMDt3pp)
   Spermidine [cytosol] + H+ [periplasm] => H+ [cytosol] + Spermidine [periplasm]
   Genes: NZ_CP089331_1_1554

141. L-threonine efflux transport via proton antiport (periplasm) (THRt2pp)
   L-Threonine [cytosol] + H+ [periplasm] => H+ [cytosol] + L-Threonine [periplasm]
   Genes: NZ_CP089331_1_2258

142. L-threonine  via sodium symport (periplasm) (THRt4pp)
   Sodium [periplasm] + L-Threonine [periplasm] => Sodium [cytosol] + L-Threonine [cytosol]
   Genes: NZ_CP089331_1_1834

Genes: NZ_CP089331_1_334, NZ_CP089331_1_1272, NZ_CP089331_1_2330, NZ_CP089331_1_1137, NZ_CP089331_1_2042, NZ_CP089331_1_2095, NZ_CP089331_1_1136, NZ_CP089331_1_1139, NZ_CP089331_1_2044, NZ_CP089331_1_2091, NZ_CP089331_1_1138, NZ_CP089331_1_744, NZ_CP089331_1_1059, NZ_CP089331_1_1101, NZ_CP089331_1_13, NZ_CP089331_1_206, NZ_CP089331_1_218, NZ_CP089331_1_2216, NZ_CP089331_1_2198, NZ_CP089331_1_2307, NZ_CP089331_1_2736, NZ_CP089331_1_2465, NZ_CP089331_1_397, NZ_CP089331_1_1110, NZ_CP089331_1_1637, NZ_CP089331_1_955, NZ_CP089331_1_2191, NZ_CP089331_1_75, NZ_CP089331_1_140, NZ_CP089331_1_1948, NZ_CP089331_1_1367, NZ_CP089331_1_1368, NZ_CP089331_1_2215, NZ_CP089331_1_1435, NZ_CP089331_1_1524, NZ_CP089331_1_321, NZ_CP089331_1_835, NZ_CP089331_1_1577, NZ_CP089331_1_1131, NZ_CP089331_1_142, NZ_CP089331_1_213, NZ_CP089331_1_2040, NZ_CP089331_1_2094, NZ_CP089331_1_2585, NZ_CP089331_1_2586, NZ_CP089331_1_1381, NZ_CP089331_1_151, NZ_CP089331_1_2334, NZ_CP089331_1_1184, NZ_CP089331_1_1276, NZ_CP089331_1_2389, NZ_CP089331_1_2390, NZ_CP089331_1_926, NZ_CP089331_1_927, NZ_CP089331_1_1798, NZ_CP089331_1_1666, NZ_CP089331_1_2032, NZ_CP089331_1_1239, NZ_CP089331_1_168, NZ_CP089331_1_1273, NZ_CP089331_1_1372, NZ_CP089331_1_2488, NZ_CP089331_1_1834, NZ_CP089331_1_1554, NZ_CP089331_1_2258, NZ_CP089331_1_2733